Model Exported from COBRA Toolbox (hongzhonglu/yeast_GEM_multi_omics_analysis): Ubiquinone and other terpenoid-quinone biosynthesis
Organism: Saccharomyces cerevisiae S288C
10 reactions and 9 genes.

1. 2-hexaprenyl-6-methoxyphenol monooxygenase
   2-hexaprenyl-6-methoxyphenol + oxygen → 2-hexaprenyl-6-methoxy-1,4-benzoquinone + H2O  (cytoplasm)
   Genes: COQ4 and COQ6 and COQ9 and COQ5 and COQ3 and CAT5

2. 2-hexaprenyl-6-methoxy-1,4-benzoquinone methyltransferase
   2-hexaprenyl-6-methoxy-1,4-benzoquinone + S-adenosyl-L-methionine → 2-hexaprenyl-6-methoxy-3-methyl-1,4-benzoquinone + H+ + S-adenosyl-L-homocysteine  (cytoplasm)
   Genes: COQ4 and COQ6 and COQ9 and COQ5 and COQ3 and CAT5

3. quinone oxidoreductase
   2-hexaprenyl-6-methoxy-3-methyl-1,4-benzoquinone + H+ + NADH + oxygen → 2-hexaprenyl-5-hydroxy-6-methoxy-3-methyl-1,4-benzoquinone + H2O + NAD  (cytoplasm)
   Genes: COQ4 and COQ6 and COQ9 and COQ5 and COQ3 and CAT5

4. hexaprenyldihydroxybenzoate methyltransferase
   2-hexaprenyl-5-hydroxy-6-methoxy-3-methyl-1,4-benzoquinone + H+ + S-adenosyl-L-methionine → S-adenosyl-L-homocysteine + ubiquinol-6  (cytoplasm)
   Genes: COQ4 and COQ6 and COQ9 and COQ5 and COQ3 and CAT5

5. 3-hexaprenyl-4,5-dihydroxybenzoate hydroxylase
   3-hexaprenyl-4-hydroxybenzoic acid + 0.5 oxygen → 3-hexaprenyl-4,5-dihydroxybenzoic acid  (cytoplasm)
   Genes: YAH1 or ARH1

6. 4-hydroxybenzoate formation
   4-hydroxybenzoyl-CoA + H2O → 4-hydroxybenzoate + CoA + H+  (cytoplasm)

7. hydroxybenzoate octaprenyltransferase
   4-hydroxybenzoate + hexaprenyl diphosphate → 3-hexaprenyl-4-hydroxybenzoic acid + diphosphate  (cytoplasm)
   Genes: COQ2

8. geranylgeranyltranstransferase
   geranylgeranyl diphosphate + isopentenyl diphosphate → diphosphate + pentaprenyl diphosphate  (cytoplasm)

9. S-adenosyl-L-methionine:3-hexaprenyl-4,5-dihydroxylate O-methyltransferase
   3-hexaprenyl-4,5-dihydroxybenzoic acid + S-adenosyl-L-methionine → 3-hexaprenyl-4-hydroxy-5-methoxybenzoic acid + H+ + S-adenosyl-L-homocysteine  (cytoplasm)
   Genes: COQ4 and COQ6 and COQ9 and COQ5 and COQ3 and CAT5

10. chorismate pyruvate lyase
   chorismate → 4-hydroxybenzoate + pyruvate  (cytoplasm)